# Metabolic pathways - Corallococcus macrosporus HW-1 (part 3 of 8)
KEGG pathway mfu01100
Organism: Corallococcus macrosporus HW-1 (Prokaryotes > Bacteria > Myxococcota > Corallococcus)
Projected from a reference pathway through KEGG orthologs, so not all of it need apply to this organism.

GDP-D-Rha4N biosynthesis, Fru-6P => GDP-D-Rha4N (module M01006, complete in this genome)
Step 4: GDP-mannose <=> GDP-4-dehydro-6-deoxy-D-mannose. GDP-mannose <=> GDP-4-dehydro-6-deoxy-D-mannose + H2O (R00888, EC 4.2.1.47). Catalysed by GDPmannose 4,6-dehydratase: LILAB_34465.
Step 5: GDP-4-dehydro-6-deoxy-D-mannose <=> GDP-4-amino-4,6-dideoxy-alpha-D-mannose. GDP-4-amino-4,6-dideoxy-alpha-D-mannose + 2-Oxoglutarate <=> GDP-4-dehydro-6-deoxy-D-mannose + L-Glutamate (R10460, EC 2.6.1.102). Catalysed by perosamine synthetase: LILAB_23940.

Methionine degradation (module M00035, complete in this genome)
Step 1: L-Methionine <=> S-Adenosyl-L-methionine. Orthophosphate + Diphosphate + S-Adenosyl-L-methionine <=> ATP + L-Methionine + H2O (R00177, EC 2.5.1.6). Catalysed by S-adenosylmethionine synthetase: LILAB_13895.
Step 2: S-Adenosyl-L-methionine <=> S-Adenosyl-L-homocysteine. S-Adenosyl-L-methionine + DNA cytosine <=> S-Adenosyl-L-homocysteine + 5-Methylcytosine in DNA (R04858, EC 2.1.1.37). Catalysed by DNA (cytosine-5)-methyltransferase 1: LILAB_25350.
Step 3: S-Adenosyl-L-homocysteine <=> L-Homocysteine. S-Adenosyl-L-homocysteine + H2O <=> Adenosine + L-Homocysteine (R00192, EC 3.13.2.1). Catalysed by adenosylhomocysteinase: LILAB_13900.
Step 4: L-Serine + L-Homocysteine <=> L-Cystathionine. L-Serine + L-Homocysteine <=> L-Cystathionine + H2O (R01290, EC 4.2.1.22). Catalysed by cystathionine beta-synthase: LILAB_17965.

Adenine ribonucleotide biosynthesis, IMP => ADP,ATP (module M00049, complete in this genome)
Step 1: IMP <=> N6-(1,2-Dicarboxyethyl)-AMP. GTP + IMP + L-Aspartate <=> GDP + Orthophosphate + N6-(1,2-Dicarboxyethyl)-AMP (R01135, EC 6.3.4.4). Catalysed by adenylosuccinate synthase: LILAB_20770.
Step 2: N6-(1,2-Dicarboxyethyl)-AMP <=> AMP. N6-(1,2-Dicarboxyethyl)-AMP <=> Fumarate + AMP (R01083, EC 4.3.2.2). Catalysed by adenylosuccinate lyase: LILAB_18170.
Step 3: AMP <=> ADP. ATP + AMP <=> 2 ADP (R00127, EC 2.7.4.3). Catalysed by adenylate kinase: LILAB_24385.
Step 4: ADP <=> ATP. ATP + NDP <=> ADP + Nucleoside triphosphate (R00331, EC 2.7.4.6). Catalysed by nucleoside-diphosphate kinase: ndk.

Polyamine biosynthesis, arginine => agmatine => putrescine => spermidine (module M00133, complete in this genome)
Step 1: L-Arginine <=> Agmatine. L-Arginine <=> Agmatine + CO2 (R00566, EC 4.1.1.19). Catalysed by arginine decarboxylase: LILAB_21475.
Step 2: Agmatine <=> Putrescine. Agmatine + H2O <=> Putrescine + Urea (R01157, EC 3.5.3.11). Catalysed by agmatinase: LILAB_28400, LILAB_28405, LILAB_28415, LILAB_28420, LILAB_30290.
Step 3: New starting compound: S-Adenosyl-L-methionine <=> S-Adenosylmethioninamine. S-Adenosyl-L-methionine + H+ <=> S-Adenosylmethioninamine + CO2 (R00178, EC 4.1.1.50). Catalysed by S-adenosylmethionine decarboxylase: LILAB_02710.
Step 4: S-Adenosylmethioninamine + Putrescine <=> Spermidine. S-Adenosylmethioninamine + Putrescine <=> 5'-Methylthioadenosine + Spermidine (R01920, EC 2.5.1.16). Catalysed by spermidine synthase: LILAB_02690, LILAB_15280, LILAB_33580, LILAB_34910.

CMP-KDO biosynthesis, ribulose-5P => CMP-KDO (module M00063, complete in this genome)
Step 1: D-Ribulose 5-phosphate <=> D-Arabinose 5-phosphate. D-Arabinose 5-phosphate <=> D-Ribulose 5-phosphate (R01530, EC 5.3.1.13). Catalysed by arabinose-5-phosphate isomerase: LILAB_16655.
Step 2: D-Arabinose 5-phosphate <=> 3-Deoxy-D-manno-octulosonate 8-phosphate. 3-Deoxy-D-manno-octulosonate 8-phosphate + Orthophosphate <=> Phosphoenolpyruvate + D-Arabinose 5-phosphate + H2O (R03254, EC 2.5.1.55). Catalysed by 2-dehydro-3-deoxyphosphooctonate aldolase (KDO 8-P synthase): LILAB_03160.
Step 3: 3-Deoxy-D-manno-octulosonate 8-phosphate <=> 3-Deoxy-D-manno-octulosonate. 3-Deoxy-D-manno-octulosonate 8-phosphate + H2O <=> 3-Deoxy-D-manno-octulosonate + Orthophosphate (R03350, EC 3.1.3.45). Catalysed by 3-deoxy-D-manno-octulosonate 8-phosphate phosphatase (KDO 8-P phosphatase): LILAB_03165.
Step 4: 3-Deoxy-D-manno-octulosonate <=> CMP-3-deoxy-D-manno-octulosonate. CTP + 3-Deoxy-D-manno-octulosonate <=> Diphosphate + CMP-3-deoxy-D-manno-octulosonate (R03351, EC 2.7.7.38). Catalysed by 3-deoxy-manno-octulosonate cytidylyltransferase (CMP-KDO synthetase): LILAB_03130.

C1-unit interconversion, prokaryotes (module M00140, complete in this genome)
Step 1: Tetrahydrofolate <=> 5,10-Methylenetetrahydrofolate. 5,10-Methylenetetrahydrofolate + Glycine + H2O <=> Tetrahydrofolate + L-Serine (R00945, EC 2.1.2.1). Catalysed by glycine hydroxymethyltransferase: glyA (LILAB_31780).
Step 2: 5,10-Methylenetetrahydrofolate <=> 5,10-Methenyltetrahydrofolate. 5,10-Methylenetetrahydrofolate + NADP+ <=> 5,10-Methenyltetrahydrofolate + NADPH (R01220, EC 1.5.1.5). Catalysed by methylenetetrahydrofolate dehydrogenase (NADP+) / methenyltetrahydrofolate cyclohydrolase: LILAB_18820, LILAB_22910.
Step 3: 5,10-Methenyltetrahydrofolate <=> 10-Formyltetrahydrofolate. 5,10-Methenyltetrahydrofolate + H2O <=> 10-Formyltetrahydrofolate + H+ (R01655, EC 3.5.4.9). Catalysed by methylenetetrahydrofolate dehydrogenase (NADP+) / methenyltetrahydrofolate cyclohydrolase: LILAB_18820, LILAB_22910.
Step 4: 10-Formyltetrahydrofolate <=> Tetrahydrofolate. Tetrahydrofolate + Formate + ATP <=> ADP + Orthophosphate + 10-Formyltetrahydrofolate (R00943, EC 6.3.4.3). Catalysed by formate--tetrahydrofolate ligase: LILAB_07875.

Assimilatory sulfate reduction, sulfate => H2S (module M00176, complete in this genome)
Step 1: Sulfate <=> Adenylyl sulfate. ATP + Sulfate <=> Diphosphate + Adenylyl sulfate (R00529, EC 2.7.7.4). Catalysed by sulfate adenylyltransferase subunit 1: LILAB_19380; sulfate adenylyltransferase subunit 2: LILAB_19385.
Step 2: Adenylyl sulfate <=> 3'-Phosphoadenylyl sulfate. ATP + Adenylyl sulfate <=> ADP + 3'-Phosphoadenylyl sulfate (R00509, EC 2.7.1.25). Catalysed by adenylylsulfate kinase: LILAB_25180, LILAB_28490.
Step 3: 3'-Phosphoadenylyl sulfate <=> Sulfite. Thioredoxin + 3'-Phosphoadenylyl sulfate <=> Thioredoxin disulfide + Sulfite + Adenosine 3',5'-bisphosphate (R02021, EC 1.8.4.8). Catalysed by phosphoadenosine phosphosulfate reductase: LILAB_19400.
Step 4: Sulfite <=> Hydrogen sulfide. Hydrogen sulfide + 3 NADP+ + 3 H2O <=> Sulfite + 3 NADPH + 3 H+ (R00858, EC 1.8.1.2). Catalysed by sulfite reductase (NADPH) flavoprotein alpha-component: LILAB_19375; sulfite reductase (NADPH) hemoprotein beta-component: LILAB_19370.

Glycine cleavage system (module M00621, complete in this genome)
Step 1: Glycine + Lipoylprotein <=> [Protein]-S8-aminomethyldihydrolipoyllysine + CO2 (R03425, EC 1.4.4.2). Catalysed by glycine cleavage system P protein (glycine dehydrogenase): LILAB_22960.
Step 2: [Protein]-S8-aminomethyldihydrolipoyllysine + Tetrahydrofolate <=> Dihydrolipoylprotein + 5,10-Methylenetetrahydrofolate + Ammonia (R04125, EC 2.1.2.10). Catalysed by glycine cleavage system T protein (aminomethyltransferase): gcvT (LILAB_22950).
Step 3: Dihydrolipoylprotein <=> Lipoylprotein. Dihydrolipoylprotein + NAD+ <=> Lipoylprotein + NADH + H+ (R03815, EC 1.8.1.4). Catalysed by dihydrolipoyl dehydrogenase: LILAB_29235.
Step 4: From the substrate of step 2: Glycine + Tetrahydrofolate <=> Ammonia + 5,10-Methylenetetrahydrofolate. Glycine + Tetrahydrofolate + NAD+ <=> 5,10-Methylenetetrahydrofolate + Ammonia + CO2 + NADH + H+ (R01221, EC 1.4.1.27). Catalysed by glycine cleavage system P protein (glycine dehydrogenase): LILAB_22960; dihydrolipoyl dehydrogenase: LILAB_29235; glycine cleavage system T protein (aminomethyltransferase): gcvT; glycine cleavage system H protein: LILAB_22955.

Fatty acid biosynthesis, initiation (module M00082, complete in this genome)
Step 1: Acetyl-CoA <=> Malonyl-CoA. ATP + Acetyl-CoA + HCO3- <=> ADP + Orthophosphate + Malonyl-CoA (R00742, EC 6.4.1.2). Catalysed by acetyl-CoA carboxylase, biotin carboxylase subunit: LILAB_03060, LILAB_35440, LILAB_36325; acetyl-CoA carboxylase carboxyl transferase subunit alpha: LILAB_28310; acetyl-CoA carboxylase carboxyl transferase subunit beta: LILAB_21220; acetyl-CoA carboxylase biotin carboxyl carrier protein: LILAB_35435, LILAB_36330.
Step 2: Malonyl-CoA <=> Malonyl-[acyl-carrier protein]. Malonyl-CoA + Acyl-carrier protein <=> CoA + Malonyl-[acyl-carrier protein] (R01626, EC 2.3.1.39). Catalysed by [acyl-carrier-protein] S-malonyltransferase: LILAB_31805.
Step 3: From the substrate of step 1: Acetyl-CoA <=> Acetyl-[acyl-carrier protein]. Reaction R01624. No gene is listed for this step.
Step 4: Acetyl-[acyl-carrier protein] + Malonyl-[acyl-carrier protein] <=> Acetoacetyl-[acp]. Reaction R04355 (LILAB_07435, LILAB_08340, LILAB_09060, LILAB_10210, LILAB_11685, LILAB_13470, LILAB_14990, LILAB_33270, LILAB_16950, LILAB_29655, LILAB_31790), as in step 1 of module M00083.
- Alternative to steps 3-4: Acetyl-CoA + Malonyl-[acyl-carrier protein] <=> Acetoacetyl-[acp]. Acetyl-CoA + Malonyl-[acyl-carrier protein] <=> Acetoacetyl-[acp] + CoA + CO2 (R10707, EC 2.3.1.180). Catalysed by 3-oxoacyl-[acyl-carrier-protein] synthase III: LILAB_04510, LILAB_07620, LILAB_09665, LILAB_10150.

dTDP-L-Rha biosynthesis, Glc-1P => dTDP-L-Rha (module M00793, complete in this genome)
Step 1: D-Glucose 1-phosphate <=> dTDP-glucose. dTTP + D-Glucose 1-phosphate <=> Diphosphate + dTDP-glucose (R02328, EC 2.7.7.24). Catalysed by glucose-1-phosphate thymidylyltransferase: LILAB_31000.
Step 2: dTDP-glucose <=> dTDP-4-oxo-6-deoxy-D-glucose. dTDP-glucose <=> dTDP-4-oxo-6-deoxy-D-glucose + H2O (R06513, EC 4.2.1.46). Catalysed by dTDP-glucose 4,6-dehydratase: LILAB_25505, LILAB_31010.
Step 3: dTDP-4-oxo-6-deoxy-D-glucose <=> dTDP-4-dehydro-beta-L-rhamnose (R06514, EC 5.1.3.13). Catalysed by dTDP-4-dehydrorhamnose 3,5-epimerase: LILAB_30995.
Step 4: dTDP-4-dehydro-beta-L-rhamnose <=> dTDP-L-rhamnose. dTDP-L-rhamnose + NADP+ <=> dTDP-4-dehydro-beta-L-rhamnose + NADPH + H+ (R02777, EC 1.1.1.133). Catalysed by dTDP-4-dehydrorhamnose reductase: LILAB_31005.

Lipoic acid biosynthesis, plants and bacteria, octanoyl-ACP => dihydrolipoyl-E2/H (module M00881, complete in this genome)
Step 1: Octanoyl-[acp] <=> [Lipoyl-carrier protein E2]-N6-octanoyl-L-lysine. Octanoyl-[acp] + Lipoyl-carrier protein E2 <=> [Lipoyl-carrier protein E2]-N6-octanoyl-L-lysine + Acyl-carrier protein (R12427, EC 2.3.1.181). Catalysed by lipoyl(octanoyl) transferase: LILAB_29215.
Step 2: [Lipoyl-carrier protein E2]-N6-octanoyl-L-lysine <=> Enzyme N6-(dihydrolipoyl)lysine. [Lipoyl-carrier protein E2]-N6-octanoyl-L-lysine + [Fe-S] cluster scaffold protein carrying a [4Fe-4S]2+ cluster + 2 S-Adenosyl-L-methionine + 2 Reduced [2Fe-2S] ferredoxin + 8 H+ <=> Enzyme N6-(dihydrolipoyl)lysine + [Fe-S] cluster scaffold protein + 2 Hydrogen sulfide + 4 Fe2+ + 2 L-Methionine + 2 5'-Deoxyadenosine + 2 Oxidized [2Fe-2S] ferredoxin (R12423, EC 2.8.1.8). Catalysed by lipoyl synthase: LILAB_29230.
Step 3: From the substrate of step 1: Octanoyl-[acp] <=> [Glycine cleavage system H]-N6-octanoyl-L-lysine. Octanoyl-[acp] + Glycine cleavage system H <=> [Glycine cleavage system H]-N6-octanoyl-L-lysine + Acyl-carrier protein (R12428, EC 2.3.1.181). Catalysed by lipoyl(octanoyl) transferase: LILAB_29215.
Step 4: [Glycine cleavage system H]-N6-octanoyl-L-lysine <=> Dihydrolipoylprotein. [Glycine cleavage system H]-N6-octanoyl-L-lysine + [Fe-S] cluster scaffold protein carrying a [4Fe-4S]2+ cluster + 2 S-Adenosyl-L-methionine + 2 Reduced [2Fe-2S] ferredoxin + 8 H+ <=> Dihydrolipoylprotein + [Fe-S] cluster scaffold protein + 2 Hydrogen sulfide + 4 Fe2+ + 2 L-Methionine + 2 5'-Deoxyadenosine + 2 Oxidized [2Fe-2S] ferredoxin (R12424, EC 2.8.1.8). Catalysed by lipoyl synthase: LILAB_29230.

Serine biosynthesis, glycerate-3P => serine (module M00020, complete in this genome)
Step 1: 3-Phospho-D-glycerate <=> 3-Phosphonooxypyruvate. 3-Phospho-D-glycerate + NAD+ <=> 3-Phosphonooxypyruvate + NADH + H+ (R01513, EC 1.1.1.95). Catalysed by D-3-phosphoglycerate dehydrogenase / 2-oxoglutarate reductase: LILAB_14695.
Step 2: 3-Phosphonooxypyruvate <=> O-Phospho-L-serine. O-Phospho-L-serine + 2-Oxoglutarate <=> 3-Phosphonooxypyruvate + L-Glutamate (R04173, EC 2.6.1.52). Catalysed by phosphoserine aminotransferase: LILAB_32660.
Step 3: O-Phospho-L-serine <=> L-Serine. O-Phospho-L-serine + H2O <=> L-Serine + Orthophosphate (R00582, EC 3.1.3.3). Catalysed by phosphoserine phosphatase: LILAB_03190.

C10-C20 isoprenoid biosynthesis, bacteria (module M00364, complete in this genome)
Step 1: Dimethylallyl diphosphate + Isopentenyl diphosphate <=> Geranyl diphosphate. Dimethylallyl diphosphate + Isopentenyl diphosphate <=> Diphosphate + Geranyl diphosphate (R01658, EC 2.5.1.1). Catalysed by geranylgeranyl diphosphate synthase, type I: LILAB_04240; geranylgeranyl diphosphate synthase, type II: LILAB_31160.
Step 2: Geranyl diphosphate + Isopentenyl diphosphate <=> trans,trans-Farnesyl diphosphate. Geranyl diphosphate + Isopentenyl diphosphate <=> Diphosphate + trans,trans-Farnesyl diphosphate (R02003, EC 2.5.1.10). Catalysed by geranylgeranyl diphosphate synthase, type I: LILAB_04240; geranylgeranyl diphosphate synthase, type II: LILAB_31160.
Step 3: trans,trans-Farnesyl diphosphate + Isopentenyl diphosphate <=> Geranylgeranyl diphosphate. trans,trans-Farnesyl diphosphate + Isopentenyl diphosphate <=> Diphosphate + Geranylgeranyl diphosphate (R02061, EC 2.5.1.29). Catalysed by geranylgeranyl diphosphate synthase, type I: LILAB_04240; geranylgeranyl diphosphate synthase, type II: LILAB_31160.

Phosphatidylethanolamine (PE) biosynthesis, PA => PS => PE (module M00093, complete in this genome)
Step 1: Phosphatidate <=> CDP-diacylglycerol. CTP + Phosphatidate <=> Diphosphate + CDP-diacylglycerol (R01799, EC 2.7.7.41). Catalysed by phosphatidate cytidylyltransferase: LILAB_20455.
Step 2: CDP-diacylglycerol <=> Phosphatidylserine. CDP-diacylglycerol + L-Serine <=> CMP + Phosphatidylserine (R01800, EC 2.7.8.8). Catalysed by CDP-diacylglycerol---serine O-phosphatidyltransferase: LILAB_01550, LILAB_22290.
Step 3: Phosphatidylserine <=> Phosphatidylethanolamine. Phosphatidylserine <=> Phosphatidylethanolamine + CO2 (R02055, EC 4.1.1.65). Catalysed by phosphatidylserine decarboxylase: LILAB_26795.

GDP-D-Rha biosynthesis, GDP-Man => GDP-D-Rha (module M01018, complete in this genome)
Step 1: GDP-mannose <=> GDP-4-dehydro-6-deoxy-D-mannose. Reaction R00888 (LILAB_34465), as in step 4 of module M01006.
Step 2: GDP-4-dehydro-6-deoxy-D-mannose <=> GDP-6-deoxy-D-mannose. GDP-6-deoxy-D-mannose + NAD+ <=> GDP-4-dehydro-6-deoxy-D-mannose + NADH + H+ (R03397, EC 1.1.1.281). Catalysed by GDP-4-dehydro-6-deoxy-D-mannose reductase: LILAB_34470. Alternatively: GDP-6-deoxy-D-mannose + NADP+ <=> GDP-4-dehydro-6-deoxy-D-mannose + NADPH + H+ (R03399, EC 1.1.1.281). Catalysed by GDP-4-dehydro-6-deoxy-D-mannose reductase: LILAB_34470.

Cysteine biosynthesis, serine => cysteine (module M00021, complete in this genome)
Step 1: L-Serine <=> O-Acetyl-L-serine. L-Serine + Acetyl-CoA <=> O-Acetyl-L-serine + CoA (R00586, EC 2.3.1.30). Catalysed by serine O-acetyltransferase: LILAB_00880, LILAB_09080, LILAB_24085.
Step 2: O-Acetyl-L-serine + Hydrogen sulfide <=> L-Cysteine. O-Acetyl-L-serine + Hydrogen sulfide <=> L-Cysteine + Acetate (R00897, EC 2.5.1.47). Catalysed by cysteine synthase: LILAB_00885, LILAB_03750, LILAB_29010.

Glutathione biosynthesis, glutamate => glutathione (module M00118, complete in this genome)
Step 1: L-Glutamate <=> gamma-L-Glutamyl-L-cysteine. ATP + L-Glutamate + L-Cysteine <=> ADP + Orthophosphate + gamma-L-Glutamyl-L-cysteine (R00894, EC 6.3.2.2). Catalysed by glutamate---cysteine ligase: LILAB_17220.
Step 2: gamma-L-Glutamyl-L-cysteine <=> Glutathione. ATP + gamma-L-Glutamyl-L-cysteine + Glycine <=> ADP + Orthophosphate + Glutathione (R00497, EC 6.3.2.3). Catalysed by glutathione synthase: LILAB_08655.

Proline degradation, proline => glutamate (module M00970, complete in this genome)
Step 1: L-Proline <=> (S)-1-Pyrroline-5-carboxylate. L-Proline + Quinone <=> (S)-1-Pyrroline-5-carboxylate + Hydroquinone (R01253, EC 1.5.5.2). Catalysed by proline dehydrogenase: LILAB_09325.
Step 2: (S)-1-Pyrroline-5-carboxylate <=> L-Glutamate 5-semialdehyde. L-Glutamate 5-semialdehyde <=> (S)-1-Pyrroline-5-carboxylate + H2O (R03314). Non-enzymatic.
Step 3: L-Glutamate 5-semialdehyde <=> L-Glutamate. L-Glutamate 5-semialdehyde + NADP+ + H2O <=> L-Glutamate + NADPH + H+ (R13148, EC 1.2.1.88). Catalysed by 1-pyrroline-5-carboxylate dehydrogenase: LILAB_16810.

UDP-GlcA/GalA biosynthesis, UDP-Glc => UDP-GlcA => UDP-GalA (module M00999, complete in this genome)
Step 1: UDP-glucose <=> UDP-glucuronate. UDP-glucose + H2O + 2 NAD+ <=> UDP-glucuronate + 2 NADH + 2 H+ (R00286, EC 1.1.1.22). Catalysed by UDPglucose 6-dehydrogenase: LILAB_00500, LILAB_03385.
Step 2: UDP-glucuronate <=> UDP-D-galacturonate (R01385, EC 5.1.3.6). Catalysed by UDP-glucuronate 4-epimerase: LILAB_28080.

Tetrahydrofolate biosynthesis, GTP => THF (module M00126, partly present)
Step 1: GTP <=> Formamidopyrimidine nucleoside triphosphate. Reaction R00428 (folE), as in step 1 of module M00988.
Step 2: Formamidopyrimidine nucleoside triphosphate <=> 2,5-Diaminopyrimidine nucleoside triphosphate. Reaction R05046 (folE), as in step 2 of module M00988.
Step 3: 2,5-Diaminopyrimidine nucleoside triphosphate <=> 2,5-Diamino-6-(5'-triphosphoryl-3',4'-trihydroxy-2'-oxopentyl)-amino-4-oxopyrimidine. Reaction R05048 (folE), as in step 3 of module M00988.
Step 4: 2,5-Diamino-6-(5'-triphosphoryl-3',4'-trihydroxy-2'-oxopentyl)-amino-4-oxopyrimidine <=> 7,8-Dihydroneopterin 3'-triphosphate. Reaction R04639 (folE), as in step 4 of module M00988.
Step 5: 7,8-Dihydroneopterin 3'-triphosphate <=> Dihydroneopterin phosphate. Reaction R04638. No gene is listed for this step.
Step 6: Dihydroneopterin phosphate <=> 7,8-Dihydroneopterin. Reaction R04621. No gene is listed for this step.
- Alternative to steps 5-6: 7,8-Dihydroneopterin 3'-triphosphate <=> 7,8-Dihydroneopterin. 7,8-Dihydroneopterin 3'-triphosphate + 3 H2O <=> 7,8-Dihydroneopterin + 3 Orthophosphate (R04620, EC 3.1.3.1). Catalysed by alkaline phosphatase D: LILAB_01820.
Step 7: 7,8-Dihydroneopterin <=> 6-(Hydroxymethyl)-7,8-dihydropterin. Reaction R03504. No gene is listed for this step.
Step 8: 6-(Hydroxymethyl)-7,8-dihydropterin <=> 6-Hydroxymethyl-7,8-dihydropterin diphosphate. ATP + 6-(Hydroxymethyl)-7,8-dihydropterin <=> AMP + 6-Hydroxymethyl-7,8-dihydropterin diphosphate (R03503, EC 2.7.6.3). Catalysed by 2-amino-4-hydroxy-6-hydroxymethyldihydropteridine diphosphokinase: LILAB_16645.
Step 9: From the product of step 7: 6-(Hydroxymethyl)-7,8-dihydropterin <=> Dihydropteroate. 6-(Hydroxymethyl)-7,8-dihydropterin + 4-Aminobenzoate <=> Dihydropteroate + H2O (R03066, EC 2.5.1.15). Catalysed by dihydropteroate synthase: LILAB_29895.
Step 10: From the product of step 8: 6-Hydroxymethyl-7,8-dihydropterin diphosphate <=> Dihydropteroate. 6-Hydroxymethyl-7,8-dihydropterin diphosphate + 4-Aminobenzoate <=> Diphosphate + Dihydropteroate (R03067, EC 2.5.1.15). Catalysed by dihydropteroate synthase: LILAB_29895.
Step 11: Dihydropteroate <=> Dihydrofolate. ATP + Dihydropteroate + L-Glutamate <=> ADP + Orthophosphate + Dihydrofolate (R02237, EC 6.3.2.12, 6.3.2.17). Catalysed by dihydrofolate synthase / folylpolyglutamate synthase: LILAB_21225.
Step 12: Dihydrofolate <=> Tetrahydrofolate. Tetrahydrofolate + NAD+ <=> Dihydrofolate + NADH + H+ (R00936, EC 1.5.1.3). Catalysed by dihydrofolate reductase: LILAB_16550. Alternatively: Tetrahydrofolate + NADP+ <=> Dihydrofolate + NADPH + H+ (R00939, EC 1.5.1.3). Catalysed by dihydrofolate reductase: LILAB_16550.

Reductive citrate cycle (Arnon-Buchanan cycle) (module M00173, partly present)
Step 1: Acetyl-CoA <=> Pyruvate. Reaction R01196 or R10866. No gene is listed for this step.
Step 2: Pyruvate <=> Phosphoenolpyruvate. ATP + Pyruvate + H2O <=> AMP + Phosphoenolpyruvate + Orthophosphate (R00199, EC 2.7.9.2). Catalysed by pyruvate, water dikinase: LILAB_12465.
Step 3: Phosphoenolpyruvate <=> Oxaloacetate. Orthophosphate + Oxaloacetate <=> H2O + Phosphoenolpyruvate + CO2 (R00345, EC 4.1.1.31). Catalysed by phosphoenolpyruvate carboxylase: LILAB_30860.
- Alternative to steps 2-3: Pyruvate <=> Oxaloacetate. ATP + Pyruvate + HCO3- <=> ADP + Orthophosphate + Oxaloacetate (R00344, EC 6.4.1.1). Catalysed by pyruvate carboxylase: LILAB_27615.
Step 4: Oxaloacetate <=> (S)-Malate. Reaction R00342 (LILAB_25675), as in step 10 of module M00009.
Step 5: (S)-Malate <=> Fumarate. Reaction R01082 (LILAB_23580, fumC), as in step 9 of module M00009.
Step 6: Fumarate <=> Succinate. Reaction R02164 (sdhA, sdhB, LILAB_03275), as in step 8 of module M00009.
Step 7: Succinate <=> Succinyl-CoA. Reaction R00405 (LILAB_25695, LILAB_25690), as in step 7 of module M00009.
Step 8: Succinyl-CoA <=> 2-Oxoglutarate. Reaction R01197. No gene is listed for this step.
Step 9: 2-Oxoglutarate <=> Isocitrate. Reaction R00267 (LILAB_25670), as in step 3 of module M00009.
Step 10: Isocitrate <=> cis-Aconitate. Reaction R01900 (LILAB_01975), as in step 2 of module M00009.
Step 11: cis-Aconitate <=> Citrate. Reaction R01325 (LILAB_01975), as in step 2 of module M00009.
Step 12: Citrate <=> (3S)-Citryl-CoA. Reaction R01322. No gene is listed for this step.
Step 13: (3S)-Citryl-CoA <=> Oxaloacetate + Acetyl-CoA. Reaction R00354. No gene is listed for this step.

KDO2-lipid A biosynthesis, Raetz pathway, LpxL-LpxM type (module M00060, partly present)
Step 1: UDP-N-acetyl-alpha-D-glucosamine <=> UDP-3-O-(3-hydroxytetradecanoyl)-N-acetylglucosamine. (3R)-3-Hydroxytetradecanoyl-[acyl-carrier protein] + UDP-N-acetyl-alpha-D-glucosamine <=> Acyl-carrier protein + UDP-3-O-(3-hydroxytetradecanoyl)-N-acetylglucosamine (R04567, EC 2.3.1.129). Catalysed by UDP-N-acetylglucosamine acyltransferase: LILAB_31570.
Step 2: UDP-3-O-(3-hydroxytetradecanoyl)-N-acetylglucosamine <=> UDP-3-O-(3-hydroxytetradecanoyl)-D-glucosamine. UDP-3-O-(3-hydroxytetradecanoyl)-N-acetylglucosamine + H2O <=> UDP-3-O-(3-hydroxytetradecanoyl)-D-glucosamine + Acetate (R04587, EC 3.5.1.108). Catalysed by UDP-3-O-[3-hydroxymyristoyl] N-acetylglucosamine deacetylase: lpxC (LILAB_32760).
Step 3: UDP-3-O-(3-hydroxytetradecanoyl)-D-glucosamine <=> UDP-2,3-bis(3-hydroxytetradecanoyl)glucosamine. UDP-3-O-(3-hydroxytetradecanoyl)-D-glucosamine + (3R)-3-Hydroxytetradecanoyl-[acyl-carrier protein] <=> UDP-2,3-bis(3-hydroxytetradecanoyl)glucosamine + Acyl-carrier protein (R04550, EC 2.3.1.191). Catalysed by UDP-3-O-[3-hydroxymyristoyl] glucosamine N-acyltransferase: LILAB_31580.
Step 4: UDP-2,3-bis(3-hydroxytetradecanoyl)glucosamine <=> Lipid X. UDP-2,3-bis(3-hydroxytetradecanoyl)glucosamine + H2O <=> UMP + Lipid X (R04549, EC 3.6.1.54). Catalysed by UDP-2,3-diacylglucosamine hydrolase: LILAB_31565.
Step 5: UDP-2,3-bis(3-hydroxytetradecanoyl)glucosamine + Lipid X <=> Lipid A disaccharide. UDP-2,3-bis(3-hydroxytetradecanoyl)glucosamine + Lipid X <=> UDP + Lipid A disaccharide (R04606, EC 2.4.1.182). Catalysed by lipid-A-disaccharide synthase: LILAB_31520.
Step 6: Lipid A disaccharide <=> 2,3,2'3'-Tetrakis(3-hydroxytetradecanoyl)-D-glucosaminyl-1,6-beta-D-glucosamine 1,4'-bisphosphate. ATP + Lipid A disaccharide <=> ADP + 2,3,2'3'-Tetrakis(3-hydroxytetradecanoyl)-D-glucosaminyl-1,6-beta-D-glucosamine 1,4'-bisphosphate (R04657, EC 2.7.1.130). Catalysed by tetraacyldisaccharide 4'-kinase: LILAB_31485.
Step 7: 2,3,2'3'-Tetrakis(3-hydroxytetradecanoyl)-D-glucosaminyl-1,6-beta-D-glucosamine 1,4'-bisphosphate <=> 3-Deoxy-D-manno-octulosonyl-lipid IV(A). 2,3,2'3'-Tetrakis(3-hydroxytetradecanoyl)-D-glucosaminyl-1,6-beta-D-glucosamine 1,4'-bisphosphate + CMP-3-deoxy-D-manno-octulosonate <=> 3-Deoxy-D-manno-octulosonyl-lipid IV(A) + CMP (R04658, EC 2.4.99.12). Catalysed by 3-deoxy-D-manno-octulosonic-acid transferase: LILAB_31500.
Step 8: 3-Deoxy-D-manno-octulosonyl-lipid IV(A) <=> KDO2-lipid IVA. 3-Deoxy-D-manno-octulosonyl-lipid IV(A) + CMP-3-deoxy-D-manno-octulosonate <=> KDO2-lipid IVA + CMP (R05074, EC 2.4.99.13). Catalysed by 3-deoxy-D-manno-octulosonic-acid transferase: LILAB_31500.
Step 9: KDO2-lipid IVA <=> Lauroyl-KDO2-lipid IV(A). Dodecanoyl-[acyl-carrier protein] + KDO2-lipid IVA <=> Lauroyl-KDO2-lipid IV(A) + Acyl-carrier protein (R05146, EC 2.3.1.241). Catalysed by Kdo2-lipid IVA lauroyltransferase/acyltransferase: LILAB_03340, LILAB_10605.
Step 10: Lauroyl-KDO2-lipid IV(A) <=> KDO2-lipid A. Reaction R05075. No gene is listed for this step.

Riboflavin biosynthesis, plants and bacteria, GTP => riboflavin/FMN/FAD (module M00125, partly present)
Step 1: GTP <=> 2,5-Diamino-6-(5-phospho-D-ribosylamino)pyrimidin-4(3H)-one. GTP + 4 H2O <=> Formate + 2,5-Diamino-6-(5-phospho-D-ribosylamino)pyrimidin-4(3H)-one + 2 Orthophosphate (R00425, EC 3.5.4.25). Catalysed by GTP cyclohydrolase II: LILAB_29205; 3,4-dihydroxy 2-butanone 4-phosphate synthase / GTP cyclohydrolase II: LILAB_24830.
Step 2: 2,5-Diamino-6-(5-phospho-D-ribosylamino)pyrimidin-4(3H)-one <=> 5-Amino-6-(5'-phosphoribosylamino)uracil. 2,5-Diamino-6-(5-phospho-D-ribosylamino)pyrimidin-4(3H)-one + H2O <=> 5-Amino-6-(5'-phosphoribosylamino)uracil + Ammonia (R03459, EC 3.5.4.26). Catalysed by diaminohydroxyphosphoribosylaminopyrimidine deaminase / 5-amino-6-(5-phosphoribosylamino)uracil reductase: LILAB_31770.
Step 3: 5-Amino-6-(5'-phosphoribosylamino)uracil <=> 5-Amino-6-(5'-phospho-D-ribitylamino)uracil. 5-Amino-6-(5'-phospho-D-ribitylamino)uracil + NADP+ <=> 5-Amino-6-(5'-phosphoribosylamino)uracil + NADPH + H+ (R03458, EC 1.1.1.193). Catalysed by diaminohydroxyphosphoribosylaminopyrimidine deaminase / 5-amino-6-(5-phosphoribosylamino)uracil reductase: LILAB_31770.
Step 4: 5-Amino-6-(5'-phospho-D-ribitylamino)uracil <=> 5-Amino-6-(1-D-ribitylamino)uracil. Reaction R07280. No gene is listed for this step.
Step 5: New starting compound: D-Ribulose 5-phosphate <=> L-3,4-Dihydroxybutan-2-one 4-phosphate. D-Ribulose 5-phosphate <=> L-3,4-Dihydroxybutan-2-one 4-phosphate + Formate (R07281, EC 4.1.99.12). Catalysed by 3,4-dihydroxy 2-butanone 4-phosphate synthase / GTP cyclohydrolase II: LILAB_24830.
Step 6: 5-Amino-6-(1-D-ribitylamino)uracil + L-3,4-Dihydroxybutan-2-one 4-phosphate <=> 6,7-Dimethyl-8-(D-ribityl)lumazine. 5-Amino-6-(1-D-ribitylamino)uracil + L-3,4-Dihydroxybutan-2-one 4-phosphate <=> 6,7-Dimethyl-8-(D-ribityl)lumazine + 2 H2O + Orthophosphate (R04457, EC 2.5.1.78). Catalysed by 6,7-dimethyl-8-ribityllumazine synthase: LILAB_31760.
Step 7: 6,7-Dimethyl-8-(D-ribityl)lumazine <=> Riboflavin. 2 6,7-Dimethyl-8-(D-ribityl)lumazine <=> Riboflavin + 5-Amino-6-(1-D-ribitylamino)uracil (R00066, EC 2.5.1.9). Catalysed by riboflavin synthase: LILAB_31765.
Step 8: Riboflavin <=> FMN. ATP + Riboflavin <=> ADP + FMN (R00549, EC 2.7.1.26). Catalysed by riboflavin kinase / FMN adenylyltransferase: LILAB_36435.
Step 9: FMN <=> FAD. ATP + FMN <=> Diphosphate + FAD (R00161, EC 2.7.7.2). Catalysed by riboflavin kinase / FMN adenylyltransferase: LILAB_36435.

Gluconeogenesis, oxaloacetate => fructose-6P (module M00003, partly present)
Step 1: Oxaloacetate <=> Phosphoenolpyruvate. GTP + Oxaloacetate <=> GDP + Phosphoenolpyruvate + CO2 (R00431, EC 4.1.1.32). Catalysed by phosphoenolpyruvate carboxykinase (GTP): LILAB_02405. Alternatively: ITP + Oxaloacetate <=> IDP + Phosphoenolpyruvate + CO2 (R00726, EC 4.1.1.32). Catalysed by phosphoenolpyruvate carboxykinase (GTP): LILAB_02405.
Step 2: Phosphoenolpyruvate <=> 2-Phospho-D-glycerate. Reaction R00658 (eno), as in step 9 of module M00001.
Step 3: 2-Phospho-D-glycerate <=> 3-Phospho-D-glycerate. Reaction R01518 (LILAB_35140, LILAB_02545, LILAB_21160, LILAB_20535), as in step 8 of module M00001.
Step 4: 3-Phospho-D-glycerate <=> 3-Phospho-D-glyceroyl phosphate. Reaction R01512 (pgk), as in step 7 of module M00001.
Step 5: 3-Phospho-D-glyceroyl phosphate <=> D-Glyceraldehyde 3-phosphate. Reaction R01061 (LILAB_21780), as in step 6 of module M00001.
Step 6: D-Glyceraldehyde 3-phosphate <=> Glycerone phosphate. Reaction R01015 (LILAB_21790), as in step 5 of module M00001.
Step 7: Glycerone phosphate + D-Glyceraldehyde 3-phosphate <=> D-Fructose 1,6-bisphosphate. Reaction R01068 (LILAB_26890), as in step 4 of module M00001.
Step 8: D-Fructose 1,6-bisphosphate <=> D-Fructose 6-phosphate. Reaction R00762. No gene is listed for this step.

Menaquinone biosynthesis, chorismate (+ polyprenyl-PP) => menaquinol (module M00116, partly present)
Step 1: Chorismate <=> Isochorismate (R01717, EC 5.4.4.2). Catalysed by isochorismate synthase: LILAB_26320; menaquinone-specific isochorismate synthase: LILAB_25605.
Step 2: Isochorismate <=> 2-Succinyl-5-enolpyruvyl-6-hydroxy-3-cyclohexene-1-carboxylate. Isochorismate + 2-Oxoglutarate <=> 2-Succinyl-5-enolpyruvyl-6-hydroxy-3-cyclohexene-1-carboxylate + CO2 (R08165, EC 2.2.1.9). Catalysed by 2-succinyl-5-enolpyruvyl-6-hydroxy-3-cyclohexene-1-carboxylate synthase: LILAB_25610.
Step 3: 2-Succinyl-5-enolpyruvyl-6-hydroxy-3-cyclohexene-1-carboxylate <=> (1R,6R)-6-Hydroxy-2-succinylcyclohexa-2,4-diene-1-carboxylate. 2-Succinyl-5-enolpyruvyl-6-hydroxy-3-cyclohexene-1-carboxylate <=> (1R,6R)-6-Hydroxy-2-succinylcyclohexa-2,4-diene-1-carboxylate + Pyruvate (R08166, EC 4.2.99.20). Catalysed by 2-succinyl-6-hydroxy-2,4-cyclohexadiene-1-carboxylate synthase: LILAB_25615.
Step 4: (1R,6R)-6-Hydroxy-2-succinylcyclohexa-2,4-diene-1-carboxylate <=> 2-Succinylbenzoate. 2-Succinylbenzoate + H2O <=> (1R,6R)-6-Hydroxy-2-succinylcyclohexa-2,4-diene-1-carboxylate (R04031, EC 4.2.1.113). Catalysed by o-succinylbenzoate synthase: LILAB_25625.
Step 5: 2-Succinylbenzoate <=> 2-Succinylbenzoyl-CoA. ATP + 2-Succinylbenzoate + CoA <=> AMP + Diphosphate + 2-Succinylbenzoyl-CoA (R04030, EC 6.2.1.26). Catalysed by o-succinylbenzoate---CoA ligase: LILAB_25630.
Step 6: 2-Succinylbenzoyl-CoA <=> 1,4-Dihydroxy-2-naphthoyl-CoA. 2-Succinylbenzoyl-CoA <=> 1,4-Dihydroxy-2-naphthoyl-CoA + H2O (R07263, EC 4.1.3.36). Catalysed by naphthoate synthase: LILAB_23540.
Step 7: 1,4-Dihydroxy-2-naphthoyl-CoA <=> 1,4-Dihydroxy-2-naphthoate. Reaction R07262. No gene is listed for this step.
Step 8: 1,4-Dihydroxy-2-naphthoate + all-trans-Polyprenyl diphosphate <=> Demethylmenaquinol. all-trans-Polyprenyl diphosphate + 1,4-Dihydroxy-2-naphthoate <=> Demethylmenaquinol + Diphosphate + CO2 (R10757, EC 2.5.1.74). Catalysed by 1,4-dihydroxy-2-naphthoate polyprenyltransferase: LILAB_25620.
Step 9: Demethylmenaquinol <=> Menaquinol. Demethylmenaquinol + S-Adenosyl-L-methionine <=> Menaquinol + S-Adenosyl-L-homocysteine (R09736, EC 2.1.1.163). Catalysed by demethylmenaquinone methyltransferase / 2-methoxy-6-polyprenyl-1,4-benzoquinol methylase: LILAB_25595.

Heme biosynthesis, bacteria, glutamyl-tRNA => coproporphyrin III => heme (module M00926, partly present)
Step 1: L-Glutamyl-tRNA(Glu) <=> (S)-4-Amino-5-oxopentanoate. Reaction R04109 (hemA), as in step 2 of module M00121.
Step 2: (S)-4-Amino-5-oxopentanoate <=> 5-Aminolevulinate. Reaction R02272 (LILAB_06720), as in step 3 of module M00121.
Step 3: 5-Aminolevulinate <=> Porphobilinogen. Reaction R00036 (LILAB_28680), as in step 4 of module M00121.
Step 4: Porphobilinogen <=> Hydroxymethylbilane. Reaction R00084 (LILAB_20960), as in step 5 of module M00121.
Step 5: Hydroxymethylbilane <=> Uroporphyrinogen III. Reaction R03165 (LILAB_20965), as in step 6 of module M00121.
Step 6: Uroporphyrinogen III <=> Coproporphyrinogen III. Reaction R03197 (LILAB_34695), as in step 7 of module M00121.
